One subsystem of SRR9220458.asm1 (Gibbons-Lab/2021_microbiome_course_data), a genome-scale metabolic model of an organism or community that the file does not name: 98 reactions and 67 genes.
The model file names no subsystems; reactions are grouped by the subsystem or pathway that their identifiers have in BiGG, VMH, KEGG or MetaCyc, so a group may be only a fragment of its pathway.

- Adenosine + H2O + H+ → Inosine + Ammonium in the cytosol. Adenosine deaminase (EC 3.5.4.4), encoded by k141_307_51.
- H2O + Inosine → Hypoxanthine + D-Ribose in the cytosol. Inosine hydrolase (EC 3.2.2.1, 3.2.2.2, 3.2.2.8), encoded by k141_196_1.
- H2O + Hypoxanthine + NAD+ → H+ + NADH + Xanthine in the cytosol. Hypoxanthine dehydrogenase (EC 1.17.1.4), encoded by k141_159_4 or k141_159_6 or k141_159_8 or k141_400_35 or k141_46_7 or k141_46_8 or k141_46_9 or (k141_159_4 and k141_159_6) or (k141_159_5 and k141_159_8) or (k141_46_7 and k141_46_8) or (k141_159_4 and k141_159_5 and k141_159_6).
- Phosphate + Xanthosine ⇌ Alpha-D-Ribose 1-phosphate + Xanthine in the cytosol. Purine-nucleoside phosphorylase (Xanthosine) (EC 2.4.2.-, 2.4.2.1), encoded by k141_608_9.
- Adenosine + Phosphate ⇌ Adenine + Alpha-D-Ribose 1-phosphate in the cytosol. Purine-nucleoside phosphorylase (Adenosine) (EC 2.4.2.1), encoded by k141_307_32 or k141_608_9.
- Adenine + H2O + H+ → Hypoxanthine + Ammonium in the cytosol. Adenine deaminase (EC 3.5.4.2), encoded by k141_335_36.
- Hypoxanthine + 5-Phospho-alpha-D-ribose 1-diphosphate → IMP + Diphosphate in the cytosol. Hypoxanthine phosphoribosyltransferase (Hypoxanthine) (EC 2.4.2.8), encoded by k141_304_6.
- Inosine + Phosphate ⇌ Hypoxanthine + Alpha-D-Ribose 1-phosphate in the cytosol. Purine-nucleoside phosphorylase (Inosine) (EC 2.4.2.1, 2.4.2.15), encoded by k141_608_9.
- Deoxyinosine + Phosphate ⇌ 2-Deoxy-D-ribose 1-phosphate + Hypoxanthine in the cytosol. Purine-nucleoside phosphorylase (Deoxyinosine) (EC 2.4.2.1, 2.4.2.4), encoded by k141_608_9.
- Deoxyuridine + Phosphate ⇌ 2-Deoxy-D-ribose 1-phosphate + Uracil in the cytosol. Deoxyuridine phosphorylase (EC 2.4.2.1, 2.4.2.2, 2.4.2.3, 2.4.2.4), encoded by k141_303_23 or k141_608_9.
- Deoxyadenosine + Phosphate ⇌ 2-Deoxy-D-ribose 1-phosphate + Adenine in the cytosol. Purine-nucleoside phosphorylase (Deoxyadenosine) (EC 2.4.2.1), encoded by k141_608_9.
- Deoxyguanosine + Phosphate ⇌ 2-Deoxy-D-ribose 1-phosphate + Guanine in the cytosol. Purine-nucleoside phosphorylase (Deoxyguanosine) (EC 2.4.2.1, 2.4.2.4), encoded by k141_608_9.
- Guanine + H2O + H+ → Ammonium + Xanthine in the cytosol. Guanine deaminase (EC 3.5.4.3), encoded by k141_275_3.
- H2O + NAD+ + Xanthine → H+ + NADH + Urate in the cytosol. Xanthine dehydrogenase (EC 1.17.1.4), encoded by k141_159_4 or k141_159_8 or k141_46_7 or k141_46_8 or (k141_159_4 and k141_159_6) or (k141_159_5 and k141_159_8) or (k141_159_4 and k141_159_5 and k141_159_6).
- 5-Phospho-alpha-D-ribose 1-diphosphate + Xanthine → Diphosphate + Xanthosine 5'-phosphate in the cytosol. Xanthine phosphoribosyltransferase (EC 2.4.2.22, 2.4.2.8), encoded by k141_304_6 or k141_638_41.
- Guanine + 5-Phospho-alpha-D-ribose 1-diphosphate → GMP + Diphosphate in the cytosol. Guanine phosphoribosyltransferase (EC 2.4.2.22, 2.4.2.7, 2.4.2.8), encoded by k141_304_6 or k141_413_31.
- ATP + GMP ⇌ ADP + GDP in the cytosol. Guanylate kinase (GMP:ATP) (EC 2.7.4.8), encoded by k141_565_32.
- Guanosine + Phosphate ⇌ Guanine + Alpha-D-Ribose 1-phosphate in the cytosol. Purine-nucleoside phosphorylase (Guanosine) (EC 2.4.2.1, 2.4.2.15), encoded by k141_608_9.
- Phosphate + Uridine ⇌ Alpha-D-Ribose 1-phosphate + Uracil in the cytosol. Pyrimidine-nucleoside phosphorylase (uracil) (EC 2.4.2.2, 2.4.2.3), encoded by k141_303_23.
- 5,6-dihydrouracil + NAD+ ⇌ H+ + NADH + Uracil in the cytosol. Dihydrouracil dehydrogenase (NAD) (EC 1.3.1.1), encoded by k141_159_9.
- 5-Phospho-alpha-D-ribose 1-diphosphate + Uracil → Diphosphate + UMP in the cytosol. Uracil phosphoribosyltransferase (EC 2.4.2.9), encoded by k141_491_16.
- ATP + UMP ⇌ ADP + UDP in the cytosol. UMP kinase (EC 2.7.4.14, 2.7.4.22, 2.7.4.4), encoded by k141_182_48 or k141_565_69 or k141_77_4 or (k141_565_69 and k141_77_4).
- Adenine + 5-Phospho-alpha-D-ribose 1-diphosphate → AMP + Diphosphate in the cytosol. Adenine phosphoribosyltransferase (EC 2.4.2.7, 2.4.2.8), encoded by k141_304_6 or k141_413_31.
- AMP + ATP ⇌ 2 ADP in the cytosol. Adenylate kinase (EC 2.7.4.3), encoded by k141_638_28.
- AMP + GTP ⇌ ADP + GDP in the cytosol. Adentylate kinase (GTP) (EC 2.7.4.10, 2.7.4.4), encoded by k141_565_32 or k141_638_28.
- ATP → CAMP + Diphosphate in the cytosol. Adenylate cyclase (EC 4.6.1.1), encoded by k141_260_4.
- CAMP + H2O → AMP + H+ in the cytosol. 3',5'-cyclic-nucleotide phosphodiesterase (EC 3.1.4.17, 3.1.4.53), encoded by k141_107_24 or k141_358_24.
- Adenosine + ATP → ADP + AMP + H+ in the cytosol. Adenosine kinase (EC 2.7.1.20, 2.7.1.74), encoded by k141_638_28.
- ADPribose + H2O → AMP + 2 H+ + Alpha-D-Ribose 5-phosphate in the cytosol. ADPribose diphosphatase (EC 3.6.1.13), encoded by k141_104_12 or k141_204_7.
- 2 ATP + H+ → P1,P4-Bis(5'-adenosyl) tetraphosphate + Diphosphate in the cytosol. Ap4A synthetase (EC 2.7.7), encoded by k141_209_7 or k141_400_29.
- P1,P4-Bis(5'-adenosyl) tetraphosphate + H2O → 2 ADP + 2 H+ in the cytosol. Ap4A hydrolase (EC 3.6.1.41), no gene assigned.
- ATP + H2O + H+ → ITP + Ammonium in the cytosol. ATP amine hydrolysis (spontaneous) (EC 3.5.4.17, 3.5.4.18), spontaneous (no gene).
- AMP + ITP ⇌ ADP + IDP in the cytosol. Adentylate kinase (ITP), encoded by k141_638_28.
- H2O + ITP → H+ + IDP + Phosphate in the cytosol. Nucleoside-triphosphatase (ITP) (EC 3.6.1.5), encoded by k141_241_27.
- H2O + ITP → H+ + IMP + Diphosphate in the cytosol. Nucleoside triphosphate pyrophosphorylase (itp) (EC 3.6.1.-, 3.6.1.8, 3.6.1.9), encoded by k141_608_6.
- Cytosine + H2O + H+ → Ammonium + Uracil in the cytosol. Cytosine deaminase (EC 3.5.4.1), encoded by k141_307_51.
- Cytidine + H2O + H+ → Ammonium + Uridine in the cytosol. Cytidine deaminase (EC 3.5.4.5), encoded by k141_303_22.
- ATP + Uridine → ADP + H+ + UMP in the cytosol. Uridine kinase  ATPUridine (EC 2.7.1.213, 2.7.1.48), encoded by k141_304_20.
- GTP + Uridine → GDP + H+ + UMP in the cytosol. Uridine kinase (GTP:Uridine) (EC 2.7.1.48), encoded by k141_304_20.
- ATP + Cytidine → ADP + CMP + H+ in the cytosol. ATP:cytidine 5'-phosphotransferase (EC 2.7.1.213, 2.7.1.48), encoded by k141_304_20.
- Cytidine + GTP → CMP + GDP + H+ in the cytosol. Cytidine kinase (GTP) (EC 2.7.1.213, 2.7.1.48), encoded by k141_304_20.
- ATP + CMP ⇌ ADP + CDP in the cytosol. Cytidylate kinase (CMP) (EC 2.7.4.14, 2.7.4.25), encoded by k141_182_48 or k141_565_69.
- ATP + CDP ⇌ ADP + CTP in the cytosol. Nucleoside-diphosphate kinase (ATP:CDP) (EC 2.7.4.6), encoded by k141_216_13 or k141_638_28.
- CTP + H2O → CDP + H+ + Phosphate in the cytosol. Nucleoside-triphosphatase (CTP) (EC 3.6.1.15, 3.6.1.5), encoded by k141_241_27 or k141_608_6.
- CDP + H+ + Phosphoenolpyruvate → CTP + Pyruvate in the cytosol. Pyruvate kinase(4) (EC 2.7.1.40), encoded by k141_216_13.
- CTP + H2O → CMP + H+ + Diphosphate in the cytosol. Nucleoside triphosphate pyrophosphorylase (ctp) (EC 3.6.1.65, 3.6.1.8, 3.6.1.9), encoded by k141_204_7 or k141_358_22.
- CTP + Reduced thioredoxin → DCTP + H2O + Oxidized thioredoxin in the cytosol. Ribonucleoside triphosphate reductase  CTP (EC 1.17.4.2), encoded by k141_356_21 or k141_588_3 or (k141_356_21 and k141_378_37).
- ATP + DCDP ⇌ ADP + DCTP in the cytosol. Nucleoside-diphosphate kinase (ATP:dCDP) (EC 2.7.4.6), encoded by k141_638_28.
- DCTP + H2O → DCMP + H+ + Diphosphate in the cytosol. Nucleoside triphosphate pyrophosphorylase (dctp) (EC 3.6.1.12, 3.6.1.65, 3.6.1.9), encoded by k141_204_7 or k141_358_22.
- ATP + DCMP ⇌ ADP + DCDP in the cytosol. Cytidylate kinase (dCMP) (EC 2.7.4.13, 2.7.4.14, 2.7.4.25), encoded by k141_565_69.
- DCMP + H2O → Deoxycytidine + Phosphate in the cytosol. 5'-nucleotidase (dCMP) (EC 3.1.3.5, 3.1.3.89), no gene assigned.
- Deoxycytidine + H2O + H+ → Deoxyuridine + Ammonium in the cytosol. Deoxycytidine deaminase (EC 3.5.4.5), encoded by k141_303_22.
- CTP + Flavodoxin (reduced) - obsolete → DCTP + Flavodoxin (oxidized) - obsolete + H2O in the cytosol. Ribonucleoside-triphosphate reductase (CTP) (flavodoxin), encoded by k141_356_21 or (k141_356_21 and k141_378_37).
- CDP + Reduced thioredoxin → DCDP + H2O + Oxidized thioredoxin in the cytosol. Ribonucleoside-diphosphate reductase (CDP) (EC 1.17.4.1), encoded by k141_183_7 or k141_298_18 or k141_342_3 or k141_588_3.
- Deoxyadenosine + H2O + H+ → Deoxyinosine + Ammonium in the cytosol. Deoxyadenosine deaminase (EC 3.5.4.4), encoded by k141_307_51.
- 2 GTP → Cyclic diguanosine monophosphate + 2 Diphosphate in the cytosol. Diguanylate cyclase, encoded by k141_107_24 or k141_159_34 or k141_219_18 or k141_358_24 or k141_399_40 or k141_445_39 or k141_535_12 or k141_580_6 or k141_72_50 or k141_88_5.
- GTP + 2 H2O → GMP + 2 H+ + 2 Phosphate in the cytosol. GTP diphosphohydrolase (EC 3.6.1.5), encoded by k141_413_30.
- GTP + H2O + H+ → Ammonium + XTP in the cytosol. GTP amine hydrolysis (spontaneous), spontaneous (no gene).
- H2O + XTP → H+ + Diphosphate + Xanthosine 5'-phosphate in the cytosol. Nucleoside triphosphate pyrophosphorylase (xtp) (EC 3.6.1.-, 3.6.1.66), encoded by k141_608_6.
- GTP → 3',5'-Cyclic GMP + Diphosphate in the cytosol. Guanylate cyclase (EC 4.6.1.1, 4.6.1.2), encoded by k141_107_24 or k141_159_34.
- 3',5'-Cyclic GMP + H2O → GMP + H+ in the cytosol. 3',5'-cyclic-nucleotide phosphodiesterase (EC 3.1.4.17, 3.1.4.35), encoded by k141_107_24 or k141_358_24.
- 5-Phosphoguanylyl(3->5)guanosine + H2O → 2 GMP + H+ in the cytosol. Linear diguanylate phosphodiesterase, encoded by k141_358_24.
- ATP + GDP ⇌ ADP + GTP in the cytosol. Nucleoside-diphosphate kinase (ATP:GDP) (EC 2.7.4.6), encoded by k141_216_13 or k141_638_28.
- ATP + UDP ⇌ ADP + UTP in the cytosol. Nucleoside-diphosphate kinase (ATP:UDP) (EC 2.7.4.6), encoded by k141_638_28.
- H2O + UTP → H+ + Diphosphate + UMP in the cytosol. Nucleoside triphosphate pyrophosphorylase (utp) (EC 3.6.1.8, 3.6.1.9), encoded by k141_206_26.
- Reduced thioredoxin + UTP → DUTP + H2O + Oxidized thioredoxin in the cytosol. Ribonucleoside triphosphate reductase  UTP (EC 1.17.4.2), encoded by k141_356_21 or k141_588_3 or (k141_356_21 and k141_378_37).
- DUTP + H2O → DUMP + H+ + Diphosphate in the cytosol. DUTP diphosphatase (EC 3.6.1.-, 3.6.1.23, 3.6.1.9), encoded by k141_102_10 or k141_204_7 or k141_378_36.
- DUMP + 5,10-Methylenetetrahydrofolate → 7,8-Dihydrofolate + DTMP in the cytosol. Thymidylate synthase (EC 2.1.1.45), encoded by k141_213_14.
- ATP + DTMP ⇌ ADP + DTDP in the cytosol. DTMP kinase (EC 2.7.4.12, 2.7.4.13, 2.7.4.9), no gene assigned.
- ATP + DTDP ⇌ ADP + DTTP in the cytosol. Nucleoside-diphosphate kinase (ATP:dTDP) (EC 2.7.4.6), encoded by k141_638_28.
- DTTP + H2O → DTMP + H+ + Diphosphate in the cytosol. Nucleoside triphosphate pyrophosphorylase (dttp) (EC 3.6.1.19, 3.6.1.9), encoded by k141_204_7 or k141_206_26.
- ATP + DUMP ⇌ ADP + DUDP in the cytosol. Uridylate kinase (dUMP) (EC 2.7.4.13, 2.7.4.4, 2.7.4.9), encoded by k141_347_26 or k141_565_69 or k141_77_4.
- ATP + DUDP ⇌ ADP + DUTP in the cytosol. Nucleoside-diphosphate kinase (ATP:dUDP) (EC 2.7.4.6), encoded by k141_638_28.
- Flavodoxin (reduced) - obsolete + UTP → DUTP + Flavodoxin (oxidized) - obsolete + H2O in the cytosol. Ribonucleoside-triphosphate reductase (UTP) (flavodoxin), encoded by k141_356_21 or (k141_356_21 and k141_378_37).
- ATP + H+ + Nicotinate D-ribonucleotide ⇌ Deamino-NAD+ + Diphosphate in the cytosol. Nicotinate-nucleotide adenylyltransferase (EC 2.7.7.1, 2.7.7.18), encoded by k141_88_18.
- GTP + H2O → GDP + H+ + Phosphate in the cytosol. Nucleoside-triphosphatase (GTP) (EC 3.6.1.15, 3.6.1.5, 3.6.5.1, 3.6.5.2, 3.6.5.3, 3.6.5.4, 3.6.5.5, 3.6.5.6), encoded by k141_183_8 or k141_241_27 or k141_378_44 or k141_463_20 or k141_491_31 or k141_608_6 or (k141_491_31 and k141_491_32 and k141_565_25 and k141_608_6).
- GTP + H2O → GMP + H+ + Diphosphate in the cytosol. Nucleoside triphosphate pyrophosphorylase (gtp) (EC 3.6.1.-, 3.6.1.8, 3.6.1.9), encoded by k141_204_7.
- GTP + H2O → Guanosine + Inorganic triphosphate in the cytosol. Nucleoside triphosphate tripolyhydrolase, encoded by k141_304_15.
- H+ + Phosphoenolpyruvate + UDP → Pyruvate + UTP in the cytosol. Pyruvate kinase(2) (EC 2.7.1.40), encoded by k141_216_13.
- GDP + H+ + Phosphoenolpyruvate → GTP + Pyruvate in the cytosol. Pyruvate kinase(3) (EC 2.7.1.40), encoded by k141_216_13.
- ADP + Reduced thioredoxin → DADP + H2O + Oxidized thioredoxin in the cytosol. Ribonucleoside-diphosphate reductase (ADP) (EC 1.17.4.1), encoded by k141_183_7 or k141_298_18 or k141_342_3 or k141_588_3.
- ATP + DAMP ⇌ ADP + DADP in the cytosol. Deoxyadenylate kinase (EC 2.7.4.11, 2.7.4.13, 2.7.4.3), encoded by k141_638_28.
- ATP + DADP ⇌ ADP + DATP in the cytosol. Nucleoside-diphosphate kinase (ATP:dADP) (EC 2.7.4.6), encoded by k141_638_28.
- DATP + H2O + H+ → DITP(4-) + Ammonium in the cytosol. DATP amine hydrolysis (spontaneous), spontaneous (no gene).
- DITP(4-) + H2O → DIMP C10H12N4O7P + H+ + Diphosphate in the cytosol. Nucleoside triphosphate pyrophosphorylase (ditp) (EC 3.6.1.-, 3.6.1.66), encoded by k141_608_6.
- DIMP C10H12N4O7P + H2O → Deoxyinosine + Phosphate in the cytosol. 5'-nucleotidase (dIMP), no gene assigned.
- DATP + H2O → DAMP + H+ + Diphosphate in the cytosol. Nucleoside triphosphate pyrophosphorylase (datp) (EC 3.6.1.19, 3.6.1.9), encoded by k141_364_4.
- GDP + Reduced thioredoxin → DGDP + H2O + Oxidized thioredoxin in the cytosol. Ribonucleoside-diphosphate reductase (GDP) (EC 1.17.4.1), encoded by k141_183_7 or k141_298_18 or k141_342_3 or k141_588_3.
- ATP + DGMP ⇌ ADP + DGDP in the cytosol. Deoxyguanylate kinase (dGMP:ATP) (EC 2.7.4.12, 2.7.4.13, 2.7.4.8), encoded by k141_565_32.
- ATP + DGDP ⇌ ADP + DGTP in the cytosol. Nucleoside-diphosphate kinase (ATP:dGDP) (EC 2.7.4.6), encoded by k141_638_28.
- DGTP + H2O → DGMP + H+ + Diphosphate in the cytosol. Nucleoside triphosphate pyrophosphorylase (dgtp) (EC 3.6.1.-, 3.6.1.19, 3.6.1.9), encoded by k141_204_7.
- DGTP + H2O → Deoxyguanosine + Inorganic triphosphate in the cytosol. Nucleoside triphosphate tripolyhydrolase (EC 3.1.5.1), encoded by k141_304_15.
- Reduced thioredoxin + UDP → DUDP + H2O + Oxidized thioredoxin in the cytosol. Ribonucleoside-diphosphate reductase (UDP) (EC 1.17.4.1), encoded by k141_183_7 or k141_298_18 or k141_342_3 or k141_588_3.
- ATP + Reduced thioredoxin → DATP + H2O + Oxidized thioredoxin in the cytosol. Ribonucleoside triphosphate reductase  ATP (EC 1.17.4.2), encoded by k141_356_21 or k141_588_3 or (k141_356_21 and k141_378_37).
- ATP + Flavodoxin (reduced) - obsolete → DATP + Flavodoxin (oxidized) - obsolete + H2O in the cytosol. Ribonucleoside-triphosphate reductase (ATP) (flavodoxin), encoded by k141_356_21 or (k141_356_21 and k141_378_37).
- GTP + Reduced thioredoxin → DGTP + H2O + Oxidized thioredoxin in the cytosol. Ribonucleoside triphosphate reductase  GTP (EC 1.17.4.2), encoded by k141_356_21 or k141_588_3 or (k141_356_21 and k141_378_37).
- Flavodoxin (reduced) - obsolete + GTP → DGTP + Flavodoxin (oxidized) - obsolete + H2O in the cytosol. Ribonucleoside-triphosphate reductase (GTP) (flavodoxin), encoded by k141_356_21 or (k141_356_21 and k141_378_37).
- H2O + Xanthosine → D-Ribose + Xanthine in the cytosol. Xanthosine hydrolase (EC 3.2.2.1), encoded by k141_196_1.

Subsystem: Nucleotide Salvage Pathway